Andres (Talon-Jost/SynCom): adenosine deoxyribonucleotides de novo biosynthesis
Organism: an organism or community that the file does not name
17 reactions and 4 genes.

reaction | equation | compartment | EC | gene rule | PMID
ATP:2'-deoxy-5-hydroxymethylcytidine-5'-diphosphate phosphotransferase | ATP + 2'-Deoxy-5-hydroxymethylcytidine-5'-diphosphate <=> ADP + 2'-Deoxy-5-hydroxymethylcytidine-5'-triphosphate | cytosol | 2.7.4.6 | gnl_DSMZ_unitig_0_quiver_consensus_5731368_5730946 | -
ATP:UDP phosphotransferase | ATP + UDP <=> ADP + UTP | cytosol | 2.7.4.6 | gnl_DSMZ_unitig_0_quiver_consensus_5731368_5730946 | -
ATP:GDP phosphotransferase | ATP + GDP <=> ADP + GTP | cytosol | 2.7.4.6 | gnl_DSMZ_unitig_0_quiver_consensus_5731368_5730946 | -
ATP:nucleoside-diphosphate phosphotransferase | ATP + NDP <=> ADP + NTP | cytosol | 2.7.4.6 | gnl_DSMZ_unitig_0_quiver_consensus_5731368_5730946 | -
ATP:CDP phosphotransferase | ATP + CDP <=> ADP + CTP | cytosol | 2.7.4.6 | gnl_DSMZ_unitig_0_quiver_consensus_5731368_5730946 | -
ATP:IDP phosphotransferase | ATP + IDP <=> ADP + ITP | cytosol | 2.7.4.6 | gnl_DSMZ_unitig_0_quiver_consensus_5731368_5730946 | -
ATP:dTDP phosphotransferase | ATP + dTDP <=> ADP + TTP | cytosol | 2.7.4.6 | gnl_DSMZ_unitig_0_quiver_consensus_5731368_5730946 | -
ATP:dIDP phosphotransferase | ATP + dIDP <=> ADP + dITP | cytosol | 2.7.4.6 | gnl_DSMZ_unitig_0_quiver_consensus_5731368_5730946 | -
ATP:dADP phosphotransferase | ATP + dADP <=> ADP + dATP | cytosol | 2.7.4.6 | gnl_DSMZ_unitig_0_quiver_consensus_5731368_5730946 | -
ATP:dGDP phosphotransferase | ATP + dGDP <=> ADP + dGTP | cytosol | 2.7.4.6 | gnl_DSMZ_unitig_0_quiver_consensus_5731368_5730946 | -
ATP:dCDP phosphotransferase | ATP + dCDP <=> ADP + dCTP | cytosol | 2.7.4.6 | gnl_DSMZ_unitig_0_quiver_consensus_5731368_5730946 | -
ATP:dUDP phosphotransferase | ATP + dUDP <=> ADP + dUTP | cytosol | 2.7.4.6 | gnl_DSMZ_unitig_0_quiver_consensus_5731368_5730946 | -
2'-Deoxyadenosine 5'-diphosphate:oxidized-thioredoxin 2'-oxidoreductase | ADP + trdrd => H2O + dADP + trdox | cytosol | 1.17.4.1 | (gnl_DSMZ_unitig_0_quiver_consensus_3992318_3991287 or gnl_DSMZ_unitig_0_quiver_consensus_5191524_5192549) and gnl_DSMZ_unitig_0_quiver_consensus_5140809_5143121 | -
2'-Deoxyribonucleoside diphosphate:oxidized-thioredoxin 2'-oxidoreductase | H2O + trdox + 2'-Deoxyribonucleoside diphosphate <=> trdrd + Ribonucleoside diphosphate | cytosol | 1.17.4.1 | (gnl_DSMZ_unitig_0_quiver_consensus_3992318_3991287 or gnl_DSMZ_unitig_0_quiver_consensus_5191524_5192549) and gnl_DSMZ_unitig_0_quiver_consensus_5140809_5143121 | -
2'-Deoxyguanosine 5'-diphosphate:oxidized-thioredoxin 2'-oxidoreductase | GDP + trdrd => H2O + dGDP + trdox | cytosol | 1.17.4.1 | (gnl_DSMZ_unitig_0_quiver_consensus_3992318_3991287 or gnl_DSMZ_unitig_0_quiver_consensus_5191524_5192549) and gnl_DSMZ_unitig_0_quiver_consensus_5140809_5143121 | -
2'-Deoxyuridine 5'-diphosphate:oxidized-thioredoxin 2'-oxidoreductase | UDP + trdrd => H2O + dUDP + trdox | cytosol | 1.17.4.1 | (gnl_DSMZ_unitig_0_quiver_consensus_3992318_3991287 or gnl_DSMZ_unitig_0_quiver_consensus_5191524_5192549) and gnl_DSMZ_unitig_0_quiver_consensus_5140809_5143121 | -
2'-Deoxycytidine diphosphate:oxidized-thioredoxin 2'-oxidoreductase | CDP + trdrd => H2O + dCDP + trdox | cytosol | 1.17.4.1 | (gnl_DSMZ_unitig_0_quiver_consensus_3992318_3991287 or gnl_DSMZ_unitig_0_quiver_consensus_5191524_5192549) and gnl_DSMZ_unitig_0_quiver_consensus_5140809_5143121 | -